Linoleic acid metabolism in Methylovorus sp. (strain SIP3-4)
Subsystem of Path2Models BMID000000141948, a genome-scale metabolic model of Methylovorus sp. (strain SIP3-4). It holds 1 reaction and 1 gene.
The model assigns no subsystems; reactions are grouped by the KEGG pathway of their KEGG reaction, so a group may be only a fragment of its pathway. Arrows are two-way because the pipeline did not curate directions.

1. Linoleoyl-CoA,hydrogen-donor:oxygen oxidoreductase, EC 1.14.19.-, 1.14.19.3
   2 H2O + gamma-linolenate + an oxidized electron acceptor <-> AH2 + linoleate + dioxygen  (intracellular)
   Genes: MetaCyc_GHXQ_347_MONOMER